Drug metabolism in Staphylococcus aureus subsp aureus 21236
Subsystem of AGORA2 Staphylococcus aureus subsp aureus 21236, a genome-scale metabolic model of Staphylococcus aureus subsp aureus 21236, version 2.01. It holds 4 reactions and 3 genes.

1. 5-aminosalicylic acid acetylation (AC5ASAe)
   5-Aminosalicylic Acid (Mesalamine) [extracellular space] + Acetyl-CoA [cytosol] => N-Acetyl-5-Aminosalicylic Acid [extracellular space] + CoA [cytosol]
   Genes: 904739.3.982_49.peg

2. Glycerone Phosphate Phosphohydrolase (Fostamatinib) (ALKP_R788e)
   O2 [extracellular space] + R788 (Fostamatinib) [extracellular space] => CO2 [extracellular space] + H+ [cytosol] + phosphate [cytosol] + R406 [extracellular space]
   Genes: 904739.3.1053.peg

3. Cytidine Deaminase (Gemcitabine) (DFDCYTDD)
   Gemcitabine + H2O + H+ => 2,2-Difluorodeoxyuridine + Ammonium  (cytosol)
   Genes: 904739.3.2358.peg

4. 5-aminosalicylic acid acetylation (ISNZDAe)
   Acetyl-CoA [cytosol] + Isoniazid [extracellular space] <=> N-Acetylisoniazid [extracellular space] + CoA [cytosol]
   Genes: 904739.3.982_49.peg